Methanosarcina_acetivorans_C2A (FreilichLab/Supplementary_methanogenesis): Pyrimidine metabolism
Organism: Methanosarcina acetivorans C2A
29 reactions and 23 genes.
The model file names no subsystems; reactions are grouped by the subsystem or pathway that their identifiers have in BiGG, VMH, KEGG or MetaCyc, so a group may be only a fragment of its pathway.

- H2O + dCMP + H+ → NH3 + dUMP in the cytosol. dCMP aminohydrolase (EC 3.5.4.12), encoded by MMP1426.
- H2O + H+ + Cytosine → NH3 + Uracil in the cytosol. Cytosine aminohydrolase (EC 3.5.4.1), encoded by MMP0869.
- Uracil + ribose-5-phosphate → H2O + Pseudouridine 5'-phosphate in the cytosol. Uracil hydro-lyase (adding D-ribose 5-phosphate) (EC 3.2.-.-, 4.2.1.70), encoded by MMP0268.
- PRPP + Uracil → PPi + UMP + H+ in the cytosol. UMP:pyrophosphate phosphoribosyltransferase (EC 2.4.2.9), encoded by MMP0680.
- H2O + UMP → Uridine + Phosphate in the cytosol. Reaction Added from: gene association: original name:Uridine 5-monophosphate phosphohydrolase added from:Richards2016 - Genome-scale metabolic reconstruction of Methanococcus maripaludis (iMR539) (EC 3.1.3.5), no gene assigned.
- ATP + UMP + H+ → ADP + UDP in the cytosol. ATP:nucleoside-phosphate phosphotransferase (EC 2.7.4.14, 2.7.4.22, 2.7.4.4), encoded by MMP0385.
- dUDP + ATP ⇌ ADP + dUTP in the cytosol. ATP:nucleoside-diphosphate phosphatransferase (EC 2.7.4.6), encoded by MMP0283.
- H2O + dUTP → PPi + dUMP + 2 H+ in the cytosol. dUTP nucleotidohydrolase (EC 3.6.1.19, 3.6.1.23), encoded by MMP1426 or MMP1075.
- ATP + H+ + CMP ⇌ CDP + ADP in the cytosol. ATP:CMP phosphotransferase (EC 2.7.4.14, 2.7.4.25), encoded by MMP0626.
- CDP + ATP ⇌ ADP + CTP in the cytosol. ATP:nucleoside-diphosphate phosphatransferase (EC 2.7.4.6), encoded by MMP0283.
- CTP + trdrd → H2O + trdox + dCTP in the cytosol. Ribonucleotide reductase: CTP (EC 1.17.4.2), encoded by MMP0227.
- ATP + dCDP ⇌ ADP + dCTP in the cytosol. ATP:nucleoside-diphosphate phosphatransferase (EC 2.7.4.6), encoded by MMP0283.
- trdox + H+ + NADPH ⇌ trdrd + NADP in the cytosol. TRDR (EC 1.6.4.5, 1.8.1.9), encoded by MMP0959.
- UTP + trdrd → H2O + trdox + dUTP in the cytosol. Ribonucleotide reductase: UTP (EC 1.17.4.2), encoded by MMP0227.
- NH3 + UTP + ATP ⇌ ADP + Phosphate + CTP + 2 H+ in the cytosol. UTP:ammonia ligase(ADP-forming) (EC 6.3.4.2), encoded by MMP0893.
- dCMP + ATP + H+ ⇌ ADP + dCDP in the cytosol. ATP:CMP phosphotransferase (EC 2.7.4.14, 2.7.4.25), encoded by MMP0626.
- 5-Methylcytosine + H2O + H+ → NH3 + Thymine in the cytosol. 5-Methylcytosine aminohydrolase (EC 3.5.4.1), encoded by MMP0869.
- UDP + ATP ⇌ ADP + UTP in the cytosol. ATP:nucleoside-diphosphate phosphatransferase (EC 2.7.4.6), encoded by MMP0283.
- UTP + H2O + ATP + L-Glutamine → ADP + Phosphate + CTP + L-Glutamate + 2 H+ in the cytosol. UTP:ammonia ligase(ADP-forming) (EC 6.3.4.2), encoded by MMP0893.
- dTMP + ATP + H+ ⇌ ADP + dTDP in the cytosol. ATP:dTMP phosphotransferase (EC 2.7.4.12, 2.7.4.13, 2.7.4.9), encoded by MMP1034.
- dTDP + ATP ⇌ TTP + ADP in the cytosol. ATP:nucleoside-diphosphate phosphatransferase (EC 2.7.4.6), encoded by MMP0283.
- UppppU + H2O → UTP + UMP + H+ in the cytosol. P1,P4-Bis(5'-nucleosyl)-tetraphosphate nucleotidohydrolase (EC 3.6.1.17), encoded by MMP0331.
- S-Dihydroorotate + H2O ⇌ N-Carbamoyl-L-aspartate + H+ in the cytosol. (S)-Dihydroorotate amidohydrolase (EC 3.5.2.3), encoded by MMP1009.
- S-Dihydroorotate + NAD ⇌ Orotate + NADH + H+ in the cytosol. (S)-Dihydroorotate:(acceptor) oxidoreductase (EC 1.3.1.14, 1.3.3.2), encoded by MMP0919 and MMP0439.
- PRPP + Orotate → PPi + H+ + Orotidylic acid in the cytosol. Orotidine-5'-phosphate:pyrophosphate phosphoribosyltransferase (EC 2.4.2.10), encoded by MMP0079 or MMP1492.
- H+ + Orotidylic acid → CO2 + UMP in the cytosol. Orotidine-5'-phosphate carboxy-lyase (EC 4.1.1.23), encoded by MMP0602.
- H2O + H2CO3 + 2 ATP + L-Glutamine → Carbamoylphosphate + 2 ADP + Phosphate + L-Glutamate + 2 H+ in the cytosol. Carbon-dioxide:L-glutamine amido-ligase (ADP-forming, (EC 6.3.5.5), encoded by MMP1013 and MMP1589.
- Carbamoylphosphate + L-Aspartate → Phosphate + N-Carbamoyl-L-aspartate + H+ in the cytosol. Carbamoyl-phosphate:L-aspartate carbamoyltransferase (EC 2.1.3.2), encoded by MMP1104 or MMP1659.
- ITP + Cytidine ⇌ IDP + H+ + CMP in the cytosol. ITP:cytidine 5'-phosphotransferase (EC 2.7.1.48), encoded by MMP0626.